glucosinolate biosynthesis from tryptophan in an organism or community that the file does not name
Subsystem of metaCycRxns (SysBioChalmers/RAVEN), a genome-scale metabolic model of an organism or community that the file does not name. It holds 15 reactions.

- O2 + Red-NADPH-Hemoprotein-Reductases + L-Tryptophan => N2-hydroxy-L-tryptophan + Flavin + H+ + H2O. CYP79B1, no gene assigned.
- N2-hydroxy-L-tryptophan + O2 + Red-NADPH-Hemoprotein-Reductases => N2,N2-dihydroxy-L-tryptophan + Flavin + H2O. N-hydroxy-L-tryptophan N-monooxygenase, no gene assigned. PMID 10922360, 10681464, 12464638, 12464264.
- N2,N2-dihydroxy-L-tryptophan + H+ => CO2 + 3-Indoleacetaldoxime + H2O. N,N-dihydroxy-L-tryptophan carboxy-lyase, no gene assigned. PMID 10922360, 10681464, 12464638, 12464264.
- 3-Indoleacetaldoxime + O2 + Red-NADPH-Hemoprotein-Reductases => (E)-hydroxy[2-(1H-indol-3-yl)ethylidene]oxidoazanium + Flavin + H2O. RXN-11413, no gene assigned.
- (E)-hydroxy[2-(1H-indol-3-yl)ethylidene]oxidoazanium + GSH => (Z)-1-(glutathion-S-yl)-N-hydroxy-2-(1H-indol-3-yl)ethan-1-imine + H2O. RXN-11421, no gene assigned.
- (Z)-1-(glutathion-S-yl)-N-hydroxy-2-(1H-indol-3-yl)ethan-1-imine + H2O => (Z)-1-(L-cysteinylglycin-S-yl)-N-hydroxy-2-(1H-indol-3-yl)ethan-1-imine + L-Glutamate. RXN-11429 (EC 3.4.19.16), no gene assigned.
- (Z)-1-(L-cysteinylglycin-S-yl)-N-hydroxy-2-(1H-indol-3-yl)ethan-1-imine + H2O => L-Serylglycine + Indolylmethylthiohydroximate + H+. RXN-11437, no gene assigned. PMID 19483696.
- UDP-glucose + Indolylmethylthiohydroximate => Indolylmethyl-desulfoglucosinolate + UDP. UDP-glucose:N-hydroxy-2-phenylethanethioamide (EC 2.4.1.195), no gene assigned.
- Indolylmethyl-desulfoglucosinolate + 3-phosphoadenylylsulfate => Adenosine 3-5-bisphosphate + Glucobrassicin + H+. rxn11704 (EC 2.8.2.24), no gene assigned.
- Glucobrassicin + O2 + Red-NADPH-Hemoprotein-Reductases => 1-hydroxyglucobrassicin + Flavin + H2O. RXN-18166, no gene assigned.
- 1-hydroxyglucobrassicin + S-Adenosyl-L-methionine => Neoglucobrassicin + S-Adenosyl-homocysteine + H+. RXN-2161, no gene assigned.
- Glucobrassicin + O2 + Red-NADPH-Hemoprotein-Reductases => 4-Hydroxyglucobrassicin + Flavin + H2O. RXN-2162, no gene assigned.
- 4-Hydroxyglucobrassicin + S-Adenosyl-L-methionine => 4-Methoxyglucobrassicin + S-Adenosyl-homocysteine + H+. RXN-2163, no gene assigned.
- (Z)-1-(L-cysteinylglycin-S-yl)-N-hydroxy-2-(1H-indol-3-yl)ethan-1-imine + H2O => S-(Indolylmethylthiohydroximoyl)-L-cysteine + Glycine. RXN-19594, no gene assigned.
- S-(Indolylmethylthiohydroximoyl)-L-cysteine + H2O => NH3 + Indolylmethylthiohydroximate + H+ + Pyruvate. rxn12019 (EC 4.4.1.13), no gene assigned.